One subsystem of Path2Models BMID000000142110, a genome-scale metabolic model of Aggregatibacter actinomycetemcomitans D7S-1: 19 reactions and 22 genes.
The model assigns no subsystems; reactions are grouped by the KEGG pathway of their KEGG reaction, so a group may be only a fragment of its pathway. Arrows are two-way because the pipeline did not curate directions.

1. D-fructose-1,6-bisphosphate D-glyceraldehyde-3-phosphate-lyase (glycerone-phosphate-forming), EC 4.1.2.13
   D-fructofuranose 1,6-bisphosphate(4-) ⇌ D-glyceraldehyde 3-phosphate + glycerone phosphate  (intracellular)
   Genes: D7S_00870

2. D-glyceraldehyde-3-phosphate aldose-ketose-isomerase, EC 5.3.1.1
   glycerone phosphate ⇌ D-glyceraldehyde 3-phosphate  (intracellular)
   Genes: D7S_01660

3. D-Fructose 1-phosphate D-glyceraldehyde-3-phosphate-lyase, EC 4.1.2.13
   D-glyceraldehyde + glycerone phosphate ⇌ D-fructofuranose 1-phosphate(2-)  (intracellular)
   Genes: D7S_00870

4. Protein-N(pai)-phosphohistidine:sugar N(pai)-phosphotransferase, EC 2.7.1.69
   2 H(+) + Protein histidine + D-fructofuranose 1-phosphate(2-) ⇌ beta-D-fructofuranose + Protein N(pi)-phospho-L-histidine  (intracellular)
   Genes: D7S_01590 or D7S_01592

5. Protein-N(pai)-phosphohistidine:sugar N(pai)-phosphotransferase, EC 2.7.1.69
   2 H(+) + Protein histidine + D-sorbitol-6-phosphate ⇌ D-mannitol + Protein N(pi)-phospho-L-histidine  (intracellular)
   Genes: D7S_00601

6. Protein-N(pai)-phosphohistidine:sugar N(pai)-phosphotransferase, EC 2.7.1.69
   2 H(+) + D-mannopyranose 6-phosphate(2-) + Protein histidine ⇌ D-mannopyranose + Protein N(pi)-phospho-L-histidine  (intracellular)
   Genes: D7S_01286 or D7S_01287 or D7S_01288 or D7S_01753 or D7S_01754 or D7S_01755

7. ATP:D-mannose 6-phosphotransferase, EC 2.7.1.1, 2.7.1.7
   H(+) + D-mannopyranose 6-phosphate(2-) + ADP ⇌ D-mannopyranose + ATP  (intracellular)
   Genes: D7S_01286 or D7S_01287 or D7S_01288 or D7S_01753 or D7S_01754 or D7S_01755

8. alpha-D-Glucose aldose-ketose-isomerase, EC 5.3.1.5
   alpha-D-glucose ⇌ beta-D-fructofuranose  (intracellular)
   Genes: D7S_01308

9. ATP:D-fructose 1-phosphotransferase, EC 2.7.1.3
   H(+) + ADP + D-fructofuranose 1-phosphate(2-) ⇌ beta-D-fructofuranose + ATP  (intracellular)
   Genes: D7S_01590 or D7S_01592

10. ATP:D-fructose-1-phosphate 6-phosphotransferase, EC 2.7.1.56
   H(+) + D-fructofuranose 1,6-bisphosphate(4-) + ADP ⇌ ATP + D-fructofuranose 1-phosphate(2-)  (intracellular)
   Genes: D7S_01591

11. ATP:D-fructose-6-phosphate 1-phosphotransferase, EC 2.7.1.11
   H(+) + D-fructofuranose 1,6-bisphosphate(4-) + ADP ⇌ ATP + beta-D-fructofuranose 6-phosphate(2-)  (intracellular)
   Genes: D7S_01972 or D7S_01226 or D7S_02046

12. D-Fructose-1,6-bisphosphate 1-phosphohydrolase, EC 3.1.3.11
   H2O + D-fructofuranose 1,6-bisphosphate(4-) ⇌ beta-D-fructofuranose 6-phosphate(2-) + phosphate  (intracellular)
   Genes: D7S_01226 or D7S_02046 or D7S_01972

13. D-Mannitol-1-phosphate:NAD+ 5-oxidoreductase, EC 1.1.1.140, 1.1.1.17
   H(+) + NADH(2-) + beta-D-fructofuranose 6-phosphate(2-) ⇌ NAD(+) + D-sorbitol-6-phosphate  (intracellular)
   Genes: D7S_00600

14. D-mannose-6-phosphate aldose-ketose-isomerase, EC 5.3.1.8
   beta-D-fructofuranose 6-phosphate(2-) ⇌ D-mannopyranose 6-phosphate(2-)  (intracellular)
   Genes: D7S_00435

15. D-mannose 6-phosphate 1,6-phosphomutase, EC 5.4.2.8
   alpha-D-mannose 1-phosphate(2-) ⇌ D-mannopyranose 6-phosphate(2-)  (intracellular)
   Genes: D7S_01019 or D7S_01629

16. diphosphate:D-fructose-6-phosphate 1-phosphotransferase, EC 2.7.1.90
   H(+) + D-fructofuranose 1,6-bisphosphate(4-) + phosphate ⇌ diphosphate(3-) + beta-D-fructofuranose 6-phosphate(2-)  (intracellular)
   Genes: D7S_01226 or D7S_01972 or D7S_02046

17. GTP:alpha-D-mannose-1-phosphate guanylyltransferase, EC 2.7.7.13
   H(+) + GTP + alpha-D-mannose 1-phosphate(2-) ⇌ diphosphate(3-) + GDP-alpha-D-mannose  (intracellular)
   Genes: D7S_01290

18. GDP-mannose 4,6-hydro-lyase (GDP-4-dehydro-6-deoxy-D-mannose-forming), EC 4.2.1.47
   H2O + GDP-4-dehydro-6-deoxy-alpha-D-mannose(2-) ⇌ GDP-alpha-D-mannose  (intracellular)
   Genes: D7S_01297

19. GDP:D-mannose-1-phosphate guanylyltransferase, EC 2.7.7.22
   H(+) + GDP-alpha-D-mannose + phosphate ⇌ H(+) + GDP(2-) + alpha-D-mannose 1-phosphate(2-)  (intracellular)
   Genes: D7S_01290

Genes: D7S_00870, D7S_01660, D7S_01972, D7S_01226, D7S_02046, D7S_01590, D7S_01592, D7S_01308, D7S_00601, D7S_01286, D7S_01287, D7S_01288, D7S_01753, D7S_01754, D7S_01755, D7S_00600, D7S_00435, D7S_01019, D7S_01629, D7S_01297, D7S_01290, D7S_01591

Subsystem: Fructose and mannose metabolism